Cell Wall/Membrane/Envelope Metabolism in an organism or community that the file does not name
Subsystem of SRR9205690.asm1 (Gibbons-Lab/2021_microbiome_course_data), a genome-scale metabolic model of an organism or community that the file does not name. It holds 3 reactions and 3 genes.
The model file names no subsystems; reactions are grouped by the subsystem or pathway that their identifiers have in BiGG, VMH, KEGG or MetaCyc, so a group may be only a fragment of its pathway.

reaction | equation | compartment | EC | gene rule | PMID
MI1PP_1: Myo-inositol 1-phosphatase | H2O + 1D-myo-Inositol 1-phosphate -> Myo-Inositol + Phosphate | cytosol | - | k141_15_34 | -
UAGCVT_1: UDP-N-acetylglucosamine 1-carboxyvinyltransferase | Phosphoenolpyruvate + UDP-N-acetyl-D-glucosamine -> Phosphate + UDP-N-acetyl-3-O-(1-carboxyvinyl)-D-glucosamine | cytosol | - | k141_62_99 | -
UAGPT2_1: UDP-N-acetylglucosamine-N-acetylmuramyl-(pentapeptide)pyrophosphoryl-undecaprenol N-acetylglucosamine transferase | Undecaprenyl-diphospho-N-acetylmuramoyl-L-alanyl-gamma-D-glutamyl-L-lysyl-D-alanyl-D-alanine + UDP-N-acetyl-D-glucosamine <-> Undecaprenyl-diphospho-N-acetylmuramoyl-(N-acetylglucosamine)-L-alanyl-gamma-D-glutamyl-L-lysyl-D-alanyl-D-alanine + UDP + H+ | cytosol | - | k141_72_41 | -

Genes: k141_15_34, k141_62_99, k141_72_41